One subsystem of SRR9206259.asm1 (Gibbons-Lab/2021_microbiome_course_data), a genome-scale metabolic model of an organism or community that the file does not name: 5 reactions and 4 genes.
The model file names no subsystems; reactions are grouped by the subsystem or pathway that their identifiers have in BiGG, VMH, KEGG or MetaCyc, so a group may be only a fragment of its pathway.

- Allantoin + H2O => Allantoate + H+ in the cytosol. Allantoinase (EC 3.5.2.5), encoded by k141_0_12.
- L-Glutamate + H2O + Nicotinamide adenine dinucleotide <=> 2-Oxoglutarate + 2 H+ + Nicotinamide adenine dinucleotide - reduced + Ammonia in the cytosol. Glutamate dehydrogenase (NAD) (EC 1.4.1.2, 1.4.1.3, 1.4.1.4), encoded by k141_22_35.
- CO2 + 5,10-Methylenetetrahydrofolate + Nicotinamide adenine dinucleotide - reduced + Ammonium => Glycine + Nicotinamide adenine dinucleotide + 5,6,7,8-Tetrahydrofolate in the cytosol. Glycine cleavage system, cytosol (EC 1.4.4.2, 1.8.1.4, 2.1.2.10), encoded by k141_0_175.
- H+ + Nicotinamide adenine dinucleotide - reduced + 2 Nitric oxide => H2O + Nitrous oxide + Nicotinamide adenine dinucleotide in the cytosol. NADH:flavorubredoxin oxidoreductase (EC 1.7.1.14), encoded by k141_61_51.
- H2O + 2 H+ + (-)-Ureidoglycolate => CO2 + Glyoxylate + 2 Ammonium in the cytosol. Ureidoglycolate hydrolase (EC 3.5.1.116, 3.5.3.19), no gene assigned.

Subsystem: Nitrogen metabolism